Pantothenate and CoA biosynthesis - Alteromonas sp. Mex14
KEGG pathway altm00770
Organism: Alteromonas sp. Mex14 (Prokaryotes > Bacteria > other Gammaproteobacteria > Alteromonas)
The steps and any description are KEGG's general ones. This genome's genes are matched to them by orthology.
Only part of this genome's gene assignments is listed here.
Class: Metabolism > Metabolism of cofactors and vitamins

## Reactions
L-Valine <=> 3-Methyl-2-oxobutanoic acid. L-Valine + 2-Oxoglutarate <=> 3-Methyl-2-oxobutanoic acid + L-Glutamate (R01214, EC 2.6.1.42). Catalysed by branched-chain amino acid aminotransferase: BM527_01585.
Pyruvate => (S)-2-Acetolactate. (S)-2-Acetolactate + CO2 <=> 2 Pyruvate (R00226, EC 2.2.1.6). Catalysed by acetolactate synthase I/II/III large subunit: BM527_02105.

## Modules complete in this genome
Valine/isoleucine biosynthesis, pyruvate => valine / 2-oxobutanoate => isoleucine (M00019)
